Pyrimidine catabolism in Clostridium paraputrificum AGR2156
Subsystem of EMBL GEMs Clostridium paraputrificum AGR2156, a genome-scale metabolic model of Clostridium paraputrificum AGR2156. It holds 3 reactions and 2 genes.
The model file names no subsystems; reactions are grouped by the subsystem or pathway that their identifiers have in BiGG, VMH, KEGG or MetaCyc, so a group may be only a fragment of its pathway.

- 5,6-dihydrouracil + H2O => H+ + N-Carbamoyl-beta-alanine in the cytosol. Dihydropyrimidinase (5,6-dihydrouracil) (EC 3.5.2.2), no gene assigned.
- 2 H+ + H2O + N-Carbamoyl-beta-alanine => Beta-Alanine + CO2 + Ammonium in the cytosol. B-ureidopropionase (EC 3.5.1.6), encoded by G594_RS0111115.
- 5,6-dihydrouracil + NADP+ <=> H+ + NADPH + Uracil in the cytosol. Dihydrouracil dehydrogenase (NADP) (EC 1.3.1.2), encoded by G594_RS0117075.